L_acidophilus_NCFM (cumbof/muODE): UDP-N-acetyl-D-glucosamine biosynthesis I
Organism: an organism or community that the file does not name
9 reactions and 4 genes.

1. D-glucose-6-phosphate aldose-ketose-isomerase, EC 5.3.1.9
   D-glucose-6-phosphate ⇌ D-fructose-6-phosphate  (cytosol)
   Genes: NC_006814_3_716

2. L-glutamine:D-fructose-6-phosphate isomerase (deaminating), EC 2.6.1.16
   L-Glutamine + D-fructose-6-phosphate ⇌ L-Glutamate + D-Glucosamine phosphate  (cytosol)
   Genes: NC_006814_3_444

3. L-glutamine:D-fructose-6-phosphate isomerase (deaminating), EC 2.6.1.16
   L-Glutamine + 6-O-phosphonato-beta-D-fructofuranose ⇌ L-Glutamate + D-Glucosamine phosphate  (cytosol)
   Genes: NC_006814_3_444

4. D-Glucosamine 1-phosphate 1,6-phosphomutase, EC 5.4.2.10
   D-Glucosamine1-phosphate ⇌ D-Glucosamine phosphate  (cytosol)
   Genes: NC_006814_3_682

5. beta-D-Glucose 6-phosphate ketol-isomerase, EC 5.3.1.9
   beta-D-Glucose 6-phosphate ⇌ D-fructose-6-phosphate  (cytosol)
   Genes: NC_006814_3_716

6. alpha-D-Glucose 6-phosphate ketol-isomerase, EC 5.3.1.9
   D-glucose-6-phosphate ⇌ beta-D-Glucose 6-phosphate  (cytosol)
   Genes: NC_006814_3_716

7. Acetyl-CoA:D-glucosamine-1-phosphate N-acetyltransferase, EC 2.3.1.157
   Acetyl-CoA + D-Glucosamine1-phosphate → H+ + CoA + N-Acetyl-D-glucosamine1-phosphate  (cytosol)
   Genes: NC_006814_3_205

8. UTP:N-acetyl-alpha-D-glucosamine-1-phosphate uridylyltransferase, EC 2.7.7.23
   UTP + N-Acetyl-D-glucosamine1-phosphate ⇌ PPi + UDP-N-acetylglucosamine  (cytosol)
   Genes: NC_006814_3_205

9. alpha-D-Glucose 6-phosphate ketol-isomerase, EC 5.3.1.9
   6-O-phosphonato-alpha-D-glucopyranose ⇌ 6-O-phosphonato-beta-D-fructofuranose  (cytosol)
   Genes: NC_006814_3_716

Genes: NC_006814_3_205, NC_006814_3_444, NC_006814_3_716, NC_006814_3_682